A KEGG organism pathway
Organism: Lactobacillus jensenii (Prokaryotes > Bacteria > Bacilli > Lactobacillus)
Projected from a reference pathway through KEGG orthologs, so not all of it need apply to this organism.

## Reaction sequence 1
Step 1: beta-D-Glucose 6-phosphate <=> D-Glucono-1,5-lactone 6-phosphate. beta-D-Glucose 6-phosphate + NADP+ <=> D-Glucono-1,5-lactone 6-phosphate + NADPH + H+ (R02736, EC 1.1.1.363, 1.1.1.49). Catalysed by glucose-6-phosphate 1-dehydrogenase: BUE77_07035. Alternatively: beta-D-Glucose 6-phosphate + NAD+ <=> D-Glucono-1,5-lactone 6-phosphate + NADH + H+ (R10907, EC 1.1.1.363). Catalysed by glucose-6-phosphate 1-dehydrogenase: BUE77_07035.
Step 2: D-Glucono-1,5-lactone 6-phosphate <=> 6-Phospho-D-gluconate. D-Glucono-1,5-lactone 6-phosphate + H2O <=> 6-Phospho-D-gluconate (R02035, EC 3.1.1.31). Catalysed by 6-phosphogluconolactonase: BUE77_03100.
Step 3: 6-Phospho-D-gluconate <=> D-Ribulose 5-phosphate. 6-Phospho-D-gluconate + NADP+ <=> D-Ribulose 5-phosphate + CO2 + NADPH + H+ (R01528, EC 1.1.1.44). Catalysed by 6-phosphogluconate dehydrogenase: BUE77_00850. Alternatively: 6-Phospho-D-gluconate + NAD+ <=> D-Ribulose 5-phosphate + CO2 + NADH + H+ (R10221, EC 1.1.1.343). Catalysed by 6-phosphogluconate dehydrogenase: BUE77_00850.

## Reaction sequence 2
Step 1: Acetyl-CoA <=> Acetyl phosphate. Acetyl-CoA + Orthophosphate <=> CoA + Acetyl phosphate (R00230, EC 2.3.1.8). Catalysed by phosphate acetyltransferase: BUE77_03335.
Step 2: Acetyl phosphate <=> Acetate. ATP + Acetate <=> ADP + Acetyl phosphate (R00315, EC 2.7.2.1). Catalysed by acetate kinase: BUE77_03510.

## Reaction sequence 3 (genes listed for only part of it)
Step 1: beta-D-Glucose 6-phosphate <=> D-Glucono-1,5-lactone 6-phosphate. Reaction R02736 (BUE77_07035), as in step 1 of reaction sequence 1. Alternatively: Reaction R10907 (BUE77_07035), as in step 1 of reaction sequence 1.
Step 2: D-Glucono-1,5-lactone 6-phosphate <=> 6-Phospho-D-gluconate. Reaction R02035 (BUE77_03100), as in step 2 of reaction sequence 1.
Step 3: 6-Phospho-D-gluconate <=> D-Ribulose 5-phosphate. Reaction R01528 (BUE77_00850), as in step 3 of reaction sequence 1. Alternatively: Reaction R10221 (BUE77_00850), as in step 3 of reaction sequence 1.
Step 4: D-Ribulose 5-phosphate <=> D-Xylulose 5-phosphate (R01529, EC 5.1.3.1). Catalysed by ribulose-phosphate 3-epimerase: BUE77_03680.
Step 5: From the product of step 3: D-Ribulose 5-phosphate <=> D-Ribose 5-phosphate. D-Ribose 5-phosphate <=> D-Ribulose 5-phosphate (R01056, EC 5.3.1.6). Catalysed by ribose 5-phosphate isomerase A: BUE77_02830.
Step 6: D-Ribose 5-phosphate + D-Xylulose 5-phosphate <=> Sedoheptulose 7-phosphate + D-Glyceraldehyde 3-phosphate. Sedoheptulose 7-phosphate + D-Glyceraldehyde 3-phosphate <=> D-Ribose 5-phosphate + D-Xylulose 5-phosphate (R01641, EC 2.2.1.1). Catalysed by transketolase: BUE77_04015, BUE77_04020.
Step 7: Sedoheptulose 7-phosphate + D-Glyceraldehyde 3-phosphate <=> D-Erythrose 4-phosphate + D-Fructose 6-phosphate. Reaction R08575. No gene is listed for this step.
Step 8: D-Erythrose 4-phosphate + D-Xylulose 5-phosphate <=> D-Fructose 6-phosphate + D-Glyceraldehyde 3-phosphate. D-Fructose 6-phosphate + D-Glyceraldehyde 3-phosphate <=> D-Erythrose 4-phosphate + D-Xylulose 5-phosphate (R01067, EC 2.2.1.1). Catalysed by transketolase: BUE77_04015, BUE77_04020.
Step 9: D-Fructose 6-phosphate <=> alpha-D-Glucose 6-phosphate. alpha-D-Glucose 6-phosphate <=> D-Fructose 6-phosphate (R13199, EC 5.3.1.9). Catalysed by glucose-6-phosphate isomerase: pgi (BUE77_06130).
Step 10: alpha-D-Glucose 6-phosphate <=> beta-D-Glucose 6-phosphate (R02739, EC 5.3.1.9). Catalysed by glucose-6-phosphate isomerase: pgi.

## Reaction sequence 4 (genes listed for only part of it)
Step 1: CO2 + D-Ribulose 1,5-bisphosphate <=> 3-Phospho-D-glycerate. Reaction R00024. No gene is listed for this step.
Step 2: 3-Phospho-D-glycerate <=> 3-Phospho-D-glyceroyl phosphate. ATP + 3-Phospho-D-glycerate <=> ADP + 3-Phospho-D-glyceroyl phosphate (R01512, EC 2.7.2.3). Catalysed by phosphoglycerate kinase: BUE77_03295.
Step 3: 3-Phospho-D-glyceroyl phosphate <=> D-Glyceraldehyde 3-phosphate. D-Glyceraldehyde 3-phosphate + Orthophosphate + NAD+ <=> 3-Phospho-D-glyceroyl phosphate + NADH + H+ (R01061, EC 1.2.1.12). Catalysed by glyceraldehyde 3-phosphate dehydrogenase (phosphorylating): BUE77_03290.
Step 4: D-Glyceraldehyde 3-phosphate <=> Glycerone phosphate (R01015, EC 5.3.1.1). Catalysed by triosephosphate isomerase (TIM): BUE77_03300.
Step 5: D-Glyceraldehyde 3-phosphate + Glycerone phosphate <=> D-Fructose 1,6-bisphosphate. D-Fructose 1,6-bisphosphate <=> Glycerone phosphate + D-Glyceraldehyde 3-phosphate (R01068, EC 4.1.2.13). Catalysed by fructose-bisphosphate aldolase, class II: BUE77_06735.
Step 6: D-Fructose 1,6-bisphosphate <=> D-Fructose 6-phosphate. Reaction R00762. No gene is listed for this step.
Step 7: D-Fructose 6-phosphate + D-Glyceraldehyde 3-phosphate <=> D-Erythrose 4-phosphate + D-Xylulose 5-phosphate. Reaction R01067 (BUE77_04015, BUE77_04020), as in step 8 of reaction sequence 3.
Step 8: D-Erythrose 4-phosphate + Glycerone phosphate <=> Sedoheptulose 1,7-bisphosphate. Sedoheptulose 1,7-bisphosphate <=> Glycerone phosphate + D-Erythrose 4-phosphate (R01829, EC 4.1.2.13). Catalysed by fructose-bisphosphate aldolase, class II: BUE77_06735.
Step 9: From the product of step 7: D-Erythrose 4-phosphate + D-Fructose 6-phosphate <=> Sedoheptulose 7-phosphate + D-Glyceraldehyde 3-phosphate. Reaction R08575. No gene is listed for this step.
Step 10: From the product of step 8: Sedoheptulose 1,7-bisphosphate <=> Sedoheptulose 7-phosphate. Reaction R01845. No gene is listed for this step.
Step 11: Sedoheptulose 7-phosphate + D-Glyceraldehyde 3-phosphate <=> D-Ribose 5-phosphate + D-Xylulose 5-phosphate. Reaction R01641 (BUE77_04015, BUE77_04020), as in step 6 of reaction sequence 3.
Step 12: D-Ribose 5-phosphate <=> D-Ribulose 5-phosphate. Reaction R01056 (BUE77_02830), as in step 5 of reaction sequence 3.
Step 13: From the product of step 11: D-Xylulose 5-phosphate <=> D-Ribulose 5-phosphate. Reaction R01529 (BUE77_03680), as in step 4 of reaction sequence 3.
Step 14: D-Ribulose 5-phosphate <=> D-Ribulose 1,5-bisphosphate. Reaction R01523. No gene is listed for this step.

## Further reactions
* Fumarate <=> (S)-Malate. (S)-Malate <=> Fumarate + H2O (R01082, EC 4.2.1.2). Catalysed by fumarate hydratase, class II: BUE77_04165.
* (S)-3-Hydroxybutanoyl-CoA <=> Acetoacetyl-CoA. (S)-3-Hydroxybutanoyl-CoA + NAD+ <=> Acetoacetyl-CoA + NADH + H+ (R01975, EC 1.1.1.35). Catalysed by 3-hydroxyacyl-CoA dehydrogenase: BUE77_06845.
* Acetoacetyl-CoA <=> Acetyl-CoA. 2 Acetyl-CoA <=> CoA + Acetoacetyl-CoA (R00238, EC 2.3.1.9). Catalysed by acetyl-CoA C-acetyltransferase: BUE77_02950.
* 2-Hydroxymuconate <=> gamma-Oxalocrotonate (R03966, EC 5.3.2.6). Catalysed by 4-oxalocrotonate tautomerase: BUE77_06970.
* 2-Hydroxy-5-methyl-cis,cis-muconate <=> 2-Oxo-5-methyl-cis-muconate (R05389, EC 5.3.2.6). Catalysed by 4-oxalocrotonate tautomerase: BUE77_06970.
* Pyruvate <=> Phosphoenolpyruvate. ATP + Pyruvate + H2O <=> AMP + Phosphoenolpyruvate + Orthophosphate (R00199, EC 2.7.9.2). Catalysed by pyruvate, water dikinase: BUE77_06775.
* 5-Oxopentanoate <=> Glutarate. 5-Oxopentanoate + NAD+ + H2O <=> Glutarate + NADH + H+ (R02401, EC 1.2.1.20). Catalysed by succinate-semialdehyde dehydrogenase / glutarate-semialdehyde dehydrogenase: BUE77_07450.
* Glycine <=> L-Serine. 5,10-Methylenetetrahydrofolate + Glycine + H2O <=> Tetrahydrofolate + L-Serine (R00945, EC 2.1.2.1). Catalysed by glycine hydroxymethyltransferase: glyA (BUE77_02465).
* D-Glycerate <=> 2-Phospho-D-glycerate. D-Glycerate + ATP <=> 2-Phospho-D-glycerate + ADP (R08572, EC 2.7.1.165). Catalysed by glycerate 2-kinase: BUE77_05140.
* 2-Phospho-D-glycerate <=> Phosphoenolpyruvate. 2-Phospho-D-glycerate <=> Phosphoenolpyruvate + H2O (R00658, EC 4.2.1.11). Catalysed by enolase 1/2/3: BUE77_03305.
* (3S)-3-Hydroxyadipyl-CoA <=> 3-Oxoadipyl-CoA. (3S)-3-Hydroxyadipyl-CoA + NAD+ <=> 3-Oxoadipyl-CoA + NADH + H+ (R06941, EC 1.1.1.35). Catalysed by 3-hydroxyacyl-CoA dehydrogenase: BUE77_06845.
* Formate + Tetrahydrofolate <=> 10-Formyltetrahydrofolate. Tetrahydrofolate + Formate + ATP <=> ADP + Orthophosphate + 10-Formyltetrahydrofolate (R00943, EC 6.3.4.3). Catalysed by formate--tetrahydrofolate ligase: BUE77_05025.
* 10-Formyltetrahydrofolate <=> 5,10-Methenyltetrahydrofolate. 5,10-Methenyltetrahydrofolate + H2O <=> 10-Formyltetrahydrofolate + H+ (R01655, EC 3.5.4.9). Catalysed by methylenetetrahydrofolate dehydrogenase (NADP+) / methenyltetrahydrofolate cyclohydrolase: BUE77_03605.
* 5,10-Methenyltetrahydrofolate <=> 5,10-Methylenetetrahydrofolate. 5,10-Methylenetetrahydrofolate + NADP+ <=> 5,10-Methenyltetrahydrofolate + NADPH (R01220, EC 1.5.1.5). Catalysed by methylenetetrahydrofolate dehydrogenase (NADP+) / methenyltetrahydrofolate cyclohydrolase: BUE77_03605.
* D-Fructose 6-phosphate <=> D-Fructose 1,6-bisphosphate. ATP + D-Fructose 6-phosphate <=> ADP + D-Fructose 1,6-bisphosphate (R00756, EC 2.7.1.11). Catalysed by 6-phosphofructokinase 1: BUE77_05520.
* Glycolate <=> Glyoxylate. Glycolate + Oxygen <=> Glyoxylate + Hydrogen peroxide (R00475, EC 1.1.3.15). Catalysed by glycolate dehydrogenase FAD-linked subunit: BUE77_02445.
* Glycolate <=> Glyoxylate. Glycolate + Acceptor <=> Glyoxylate + Reduced acceptor (R00476, EC 1.1.99.14). Catalysed by glycolate dehydrogenase FAD-linked subunit: BUE77_02445.
* Pyruvate <=> Phosphoenolpyruvate. ATP + Pyruvate <=> ADP + Phosphoenolpyruvate (R00200, EC 2.7.1.40). Catalysed by pyruvate kinase: BUE77_05515.
* Succinate semialdehyde <=> Succinate. Succinate semialdehyde + NAD+ + H2O <=> Succinate + NADH + H+ (R00713, EC 1.2.1.16). Catalysed by succinate-semialdehyde dehydrogenase / glutarate-semialdehyde dehydrogenase: BUE77_07450.
* Succinate semialdehyde <=> Succinate. Succinate semialdehyde + NADP+ + H2O <=> Succinate + NADPH + H+ (R00714, EC 1.2.1.16, 1.2.1.79). Catalysed by succinate-semialdehyde dehydrogenase / glutarate-semialdehyde dehydrogenase: BUE77_07450.
* D-Fructose 6-phosphate <=> D-Erythrose 4-phosphate. D-Fructose 6-phosphate + Orthophosphate <=> Acetyl phosphate + D-Erythrose 4-phosphate + H2O (R00761, EC 4.1.2.22). Catalysed by xylulose-5-phosphate/fructose-6-phosphate phosphoketolase: BUE77_02845.
* D-Ribose 5-phosphate <=> 5-Phospho-alpha-D-ribose 1-diphosphate. ATP + D-Ribose 5-phosphate <=> AMP + 5-Phospho-alpha-D-ribose 1-diphosphate (R01049, EC 2.7.6.1). Catalysed by ribose-phosphate pyrophosphokinase: BUE77_01515, BUE77_08025.
* L-Serine <=> 5,10-Methylenetetrahydromethanopterin. L-Serine + 5,6,7,8-Tetrahydromethanopterin <=> 5,10-Methylenetetrahydromethanopterin + Glycine + H2O (R09099, EC 2.1.2.1). Catalysed by glycine hydroxymethyltransferase: glyA.
* 2-Phospho-D-glycerate <=> 3-Phospho-D-glycerate (R01518, EC 5.4.2.11). Catalysed by 2,3-bisphosphoglycerate-dependent phosphoglycerate mutase: gpmA (BUE77_01370), BUE77_02090.
* alpha-D-Glucose 6-phosphate <=> beta-D-Fructose 6-phosphate (R02740, EC 5.3.1.9). Catalysed by glucose-6-phosphate isomerase: pgi.
* Ammonia <=> L-Glutamine. ATP + L-Glutamate + Ammonia <=> ADP + Orthophosphate + L-Glutamine (R00253, EC 6.3.1.2). Catalysed by glutamine synthetase: BUE77_06250.
* 3'-Phosphoadenylyl sulfate <=> Adenylyl sulfate. 3'-Phosphoadenylyl sulfate + H2O <=> Adenylyl sulfate + Orthophosphate (R00508, EC 3.1.3.7). Catalysed by bifunctional oligoribonuclease and PAP phosphatase NrnA: BUE77_07025.
* Carbamoyl phosphate <=> Ammonia + CO2. ATP + Ammonia + HCO3- <=> ADP + Carbamoyl phosphate + H2O (R00150, EC 2.7.2.2). Catalysed by carbamate kinase: BUE77_06895.
* D-Glucose 1-phosphate <=> UDP-glucose. UTP + D-Glucose 1-phosphate <=> Diphosphate + UDP-glucose (R00289, EC 2.7.7.9). Catalysed by UTP--glucose-1-phosphate uridylyltransferase: BUE77_02935.
* (R)-Lactate <=> Pyruvate. (R)-Lactate + NAD+ <=> Pyruvate + NADH + H+ (R00704, EC 1.1.1.28). Catalysed by D-lactate dehydrogenase: BUE77_00615, BUE77_03260.
* D-Fructose 1-phosphate <=> Glycerone phosphate. D-Fructose 1-phosphate <=> Glycerone phosphate + D-Glyceraldehyde (R02568, EC 4.1.2.13). Catalysed by fructose-bisphosphate aldolase, class II: BUE77_06735.
* alpha-D-Glucose <=> beta-D-Glucose (R01602, EC 5.1.3.3). Catalysed by aldose 1-epimerase: BUE77_03015.
* D-Glucose 1-phosphate <=> alpha-D-Glucose 6-phosphate (R00959, EC 5.4.2.2). Catalysed by phosphoglucomutase: BUE77_03225.
* Benzoyl phosphate <=> Benzoate. Benzoyl phosphate + H2O <=> Benzoate + Orthophosphate (R01421, EC 3.6.1.7). Catalysed by acylphosphatase: BUE77_06330.
* (S)-Lactate <=> Pyruvate. (S)-Lactate + NAD+ <=> Pyruvate + NADH + H+ (R00703, EC 1.1.1.27). Catalysed by L-lactate dehydrogenase: BUE77_04200.
* (S)-Lactate <=> (S)-Malate. (S)-Malate <=> (S)-Lactate + CO2 (R11074, EC 4.1.1.101). Catalysed by malolactic enzyme: BUE77_00990.
* D-Fructose <=> D-Fructose 1-phosphate. Protein N(pi)-phospho-L-histidine + D-Fructose <=> Protein histidine + D-Fructose 1-phosphate (R03232, EC 2.7.1.202). Catalysed by fructose PTS system EIIBC or EIIC component: BUE77_07695.
* 2-Carboxy-2,5-dihydro-5-oxofuran-2-acetate <=> 2-Oxo-2,3-dihydrofuran-5-acetate. 2-Carboxy-2,5-dihydro-5-oxofuran-2-acetate <=> 2-Oxo-2,3-dihydrofuran-5-acetate + CO2 (R03470, EC 4.1.1.44). Catalysed by 4-carboxymuconolactone decarboxylase: BUE77_05780.
* 3-Hydroxy-5-methylhex-4-enoyl-CoA <=> 5-Methyl-3-oxo-4-hexenoyl-CoA. 3-Hydroxy-5-methylhex-4-enoyl-CoA + NAD+ <=> 5-Methyl-3-oxo-4-hexenoyl-CoA + NADH + H+ (R08094, EC 1.1.1.35). Catalysed by 3-hydroxyacyl-CoA dehydrogenase: BUE77_06845.

The pathway described above: Microbial metabolism in diverse environments - Lactobacillus jensenii
KEGG pathway lje01120
Class: Pathway map

## Modules complete in this genome
* Pentose phosphate pathway, oxidative phase, glucose-6P => ribulose-5P (M00006)
* Phosphate acetyltransferase-acetate kinase pathway, acetyl-CoA => acetate (M00579)
